Thiamine metabolism in Pseudomonas putida KT2440
Subsystem of Pseudomonas_putida_KT2440_SEED_model (yw595/SEED), a genome-scale metabolic model of Pseudomonas putida KT2440. It holds 3 reactions and 2 genes.
The model file names no subsystems; reactions are grouped by the subsystem or pathway that their identifiers have in BiGG, VMH, KEGG or MetaCyc, so a group may be only a fragment of its pathway.

reaction | equation | compartment | EC | gene rule | PMID
rxn03909_2: 1-Deoxy-D-xylulose-5-phosphate pyruvate-lyase (carboxylating) | Pyruvate + H+ + Glyceraldehyde3-phosphate → CO2 + 1-deoxy-D-xylulose5-phosphate | cytosol | 2.2.1.7 | peg.520 | -
rxn02484_2: ATP:4-amino-5-hydroxymethyl-2-methylpyrimidine 5-phosphotransferase | ATP + Toxopyrimidine ⇌ ADP + 4-Amino-5-phosphomethyl-2-methylpyrimidine | cytosol | 2.7.1.49 | peg.4717 | -
rxn03108_2: ATP:4-amino-2-methyl-5-phosphomethylpyrimidine phosphotransferase | ATP + 4-Amino-5-phosphomethyl-2-methylpyrimidine ⇌ ADP + 4-Amino-2-methyl-5-diphosphomethylpyrimidine | cytosol | 2.7.4.7 | peg.4717 | -